One subsystem of Path2Models BMID000000140664, a genome-scale metabolic model of Thermoproteus tenax (strain ATCC 35583 / NBRC 100435 / JCM 9277 / Kra 1): 1 reaction and 2 genes.
The model assigns no subsystems; reactions are grouped by the KEGG pathway of their KEGG reaction, so a group may be only a fragment of its pathway. Arrows are two-way because the pipeline did not curate directions.

1. R05551, EC 3.5.1.4, 3.5.1.49
   H2O + acrylamide ⇌ acrylate + NH4(+)  (intracellular)
   Genes: MetaCyc_GJSY_337_MONOMER or MetaCyc_GJSY_1494_MONOMER
   KEGG R05551

Genes: MetaCyc_GJSY_337_MONOMER, MetaCyc_GJSY_1494_MONOMER

Subsystem: Styrene degradation